One subsystem of 1496.3081.PATRIC.KEGGprot.bhi (csbl/cdifficile_diet_interactions), a genome-scale metabolic model of an organism or community that the file does not name: 5 reactions and 13 genes.
The model file names no subsystems; reactions are grouped by the subsystem or pathway that their identifiers have in BiGG, VMH, KEGG or MetaCyc, so a group may be only a fragment of its pathway.
Gene identifiers with a prefix, such as rxy:Rxyl_3006, appear to be sequence matches in KEGG and can belong to other species.

1. L-Galactose:Nad+ 1-Oxidoreductase, EC 1.1.1.122, 1.1.1.316
   L-Galactose + NAD <=> L-Galactono-1,4-lactone + NADH + H+  (cytosol)
   Genes: rxy:Rxyl_3006 or pbk:Back11_08380

2. rxn07486, EC 2.7.1.69
   L-Ascorbate + Protein N-pros-phosphohistidine <=> L-Ascorbate 6-phosphate + Protein histidine  (cytosol)
   Genes: dpm:FNV33_02195 or bcir:C2I06_15950 or blh:BaLi_c05120 or pih:UB51_09680 or cdf:CD630_36290 or cdf:CD630_36300 or crn:CAR_c15250 or jpo:G7058_03720 or stb:SGPB_1907

3. 5-Dehydro-4-deoxy-D-glucarate tartronate-semialdehyde-lyase, EC 4.1.2.20
   5-Dehydro-4-deoxy-D-glucarate <=> Tartronate semialdehyde + Pyruvate  (cytosol)
   Genes: cdc:CD196_1881

4. rxn02346, EC 4.1.2.20
   Pyruvate + Tartronate semialdehyde <=> 2-Dehydro-3-deoxy-D-glucarate  (cytosol)
   Genes: cdc:CD196_1881

5. D-Glucuronolactone:NAD+ oxidoreductase, EC 1.2.1.3
   Glucurone + 2 H2O + NAD <=> D-Glucarate + NADH + 3 H+  (cytosol)
   Genes: cdc:CD196_2070

Subsystem: Ascorbate and aldarate metabolism